One subsystem of Gut microbiome atlas model msp_0066, a genome-scale metabolic model of [Clostridium] sp. AT4 (metagenomic species pangenome msp_0066): 7 reactions.
The model file names no subsystems; reactions are grouped by the subsystem or pathway that their identifiers have in BiGG, VMH, KEGG or MetaCyc, so a group may be only a fragment of its pathway.

- 3 H2O + GTP -> PPi + Formate + H+ + 2,5-Diamino-6-(5'-phosphoribosylamino)-4-pyrimidineone in the cytosol. GTP 7,8-8,9-dihydrolase (pyrophosphate-forming) (EC 3.5.4.25), no gene assigned.
- H2O + 5-Amino-6--5-phosphoribitylaminouracil -> Phosphate + H+ + 4--1-D-Ribitylamino-5-aminouracil in the cytosol. pyrimidine phosphatase (EC 3.1.3.-), no gene assigned.
- D-Ribulose5-phosphate -> Formate + H+ + 3-4-dihydroxy-2-butanone4-phosphate in the cytosol. 3,4-Dihydroxy-2-butanone 4-phosphate synthase (EC 4.1.99.12), no gene assigned.
- AMP + FMN -> H2O + FAD in the cytosol. FAD nucleotidohydrolase (EC 3.6.1.9, 3.6.1.18), no gene assigned.
- ATP + FMN -> PPi + FAD in the cytosol. ATP:FMN adenylyltransferase (EC 2.7.7.2), no gene assigned.
- H2O + FMN -> Phosphate + H+ + Riboflavin in the cytosol. Riboflavin-5-phosphate phosphohydrolase (acid optimum) (EC 3.1.3.2), no gene assigned.
- ATP + Riboflavin -> ADP + FMN in the cytosol. ATP:riboflavin 5'-phosphotransferase (EC 2.7.1.26), no gene assigned.

Subsystem: Riboflavin metabolism